L-alanine biosynthesis I in an organism or community that the file does not name
Subsystem of SRR22360819_bin.12 (ParkinsonLab/Chicken_microbiome), a genome-scale metabolic model of an organism or community that the file does not name. It holds 3 reactions and 1 gene.

- 2-Oxoglutarate + L-Leucine ⇌ L-Glutamate + 4MOP in the cytosol. L-Leucine:2-oxoglutarate aminotransferase (EC 2.6.1.42), encoded by k141_73262_677_1726. KEGG R01090; MetaNetX MNXR96229.
- 2-Oxoglutarate + L-Valine ⇌ L-Glutamate + 3-Methyl-2-oxobutanoate in the cytosol. L-Valine:2-oxoglutarate aminotransferase (EC 2.6.1.42), encoded by k141_73262_677_1726. KEGG R01214; MetaNetX MNXR96230.
- 2-Oxoglutarate + L-Isoleucine ⇌ L-Glutamate + 3MOP in the cytosol. L-Isoleucine:2-oxoglutarate aminotransferase (EC 2.6.1.42), encoded by k141_73262_677_1726. KEGG R02199; MetaNetX MNXR96228.